Transport, Outer Membrane Porin in Collinsella aerofaciens ATCC 25986
Subsystem of EMBL GEMs Collinsella aerofaciens ATCC 25986, a genome-scale metabolic model of Collinsella aerofaciens ATCC 25986. It holds 18 reactions and 1 gene.
The model file names no subsystems; reactions are grouped by the subsystem or pathway that their identifiers have in BiGG, VMH, KEGG or MetaCyc, so a group may be only a fragment of its pathway.

- 3 Hydroxyphenylacetic acid [extracellular space] ⇌ 3 Hydroxyphenylacetic acid [periplasm]. 3 hydroxyphenylacetic acid transport via diffusion extracellular to periplasm, encoded by GXM19_RS00520.
- Adenine [extracellular space] ⇌ Adenine [periplasm]. Adenine transport via diffusion (extracellular to periplasm), no gene assigned.
- D-Alanyl-D-alanine [extracellular space] ⇌ D-Alanyl-D-alanine [periplasm]. D-alanyl-D-alanine (DalaDala) transport via diffusion (extracellular to periplasm), no gene assigned.
- Cadmium [extracellular space] ⇌ Cadmium [periplasm]. Cadmium (Cd+2) transport via diffusion (extracellular to periplasm), no gene assigned.
- Chloride [extracellular space] ⇌ Chloride [periplasm]. Chloride (Cl-1) transport via diffusion (extracellular to periplasm), no gene assigned.
- Co2+ [extracellular space] ⇌ Co2+ [periplasm]. Cobalt (Co+2) transport via diffusion (extracellular to periplasm), no gene assigned.
- Cu2+ [extracellular space] ⇌ Cu2+ [periplasm]. Copper (Cu+2) transport via diffusion (extracellular to periplasm), no gene assigned.
- L-Cysteine [extracellular space] ⇌ L-Cysteine [periplasm]. L-cysteine transport via diffusion (extracellular to periplasm), no gene assigned.
- D-Alanine [extracellular space] ⇌ D-Alanine [periplasm]. D-Alanine transport via diffusion (extracellular to periplasm), no gene assigned.
- D Arabinose [extracellular space] ⇌ D Arabinose [periplasm]. D-arabinose transport via diffusion (extracellular to periplasm), encoded by GXM19_RS00520.
- Glycerophosphoglycerol [extracellular space] ⇌ Glycerophosphoglycerol [periplasm]. Glycerophoglycerol transport via diffusion (extracellular to periplasm), no gene assigned.
- Beta D-Galactose [extracellular space] ⇌ Beta D-Galactose [periplasm]. Beta D-galactose transport via diffusion (extracellular to periplasm), no gene assigned.
- H2O [extracellular space] ⇌ H2O [periplasm]. H2O transport via diffusion (extracellular to periplasm), spontaneous (no gene).
- Ammonium [extracellular space] ⇌ Ammonium [periplasm]. Ammonia transport via diffusion (extracellular to periplasm), spontaneous (no gene).
- Nitrite [extracellular space] ⇌ Nitrite [periplasm]. Nitrite transport via diffusion (extracellular to periplasm), no gene assigned.
- Ornithine [extracellular space] ⇌ Ornithine [periplasm]. Ornithine transport via diffusion (extracellular to periplasm), no gene assigned.
- Psicoselysine [extracellular space] ⇌ Psicoselysine [periplasm]. Psicoselysine transporter via diffusion (extracellular), no gene assigned.
- Sucrose [extracellular space] ⇌ Sucrose [periplasm]. Sucrose transport transport via diffusion (extracellular to periplasm), no gene assigned.